One subsystem of blankName (kaist-sbml/BtaSBML2964), a genome-scale metabolic model of Homo sapiens: 20 reactions and 52 genes.

1. MAR04426, EC 2.3.1.88
   acetylcarnosine + CoA + H+ <-> acetyl-CoA + carnosine  (cytosol)
   Genes: NAA10 or NAA60 or NAA30 or NAA11 or NAA15 or NAA20
   Evidence: PMID 9916263, 11390029, 1127438

2. MAR05338, EC 2.3.1.199
   acetyl-CoA + S-[2-carboxy-1-(1H-imidazol-4-yl)ethyl]-L-cysteine -> CoA + H+ + N-acetyl-S-[2-carboxy-1-(1H-imidazol-4-yl)ethyl]-L-cysteine  (cytosol)
   Genes: ELOVL5 or ELOVL1 or ELOVL4 or ELOVL3 or ELOVL7 or ELOVL6 or ELOVL2
   Evidence: PMID 8898873, 11669511

3. MAR05339, EC 3.5.1.-
   H2O + N-acetyl-S-[2-carboxy-1-(1H-imidazol-4-yl)ethyl]-L-cysteine <-> acetate + S-[2-carboxy-1-(1H-imidazol-4-yl)ethyl]-L-cysteine  (cytosol)
   Genes: SIRT2 or SIRT6 or ACER3 or SIRT1 or SIRT5 or OARD1 or MACROD1 or NAAA or SIRT3 or NTAQ1 or NTAN1 or SIRT7
   Evidence: PMID 11669511, 8898873

4. MAR05336, EC 3.5.1.-
   2 H2O + S-[2-carboxy-1-(1H-imidazol-4-yl)ethyl]glutathione <-> glutamate + glycine + S-[2-carboxy-1-(1H-imidazol-4-yl)ethyl]-L-cysteine  (cytosol)
   Genes: SIRT2 or SIRT6 or ACER3 or SIRT1 or SIRT5 or OARD1 or MACROD1 or NAAA or SIRT3 or NTAQ1 or NTAN1 or SIRT7

5. 5-Formiminotetrahydrofolate:L-glutamate N-formiminotransferase, EC 2.1.2.5
   5-formiminotetrahydrofolate + glutamate <-> H+ + N-formimino-L-glutamate + THF  (cytosol)
   Genes: FTCD
   Evidence: PMID 10773664, 13672973, 14697341, 15272307, 7050870, 9677387

6. MAR05340, EC 3.5.1.-
   H2O + S-[2-carboxy-1-(1H-imidazol-4-yl)ethyl]-L-cysteine -> NH4+ + S-[2-carboxy-1-(1H-imidazol-4-yl)ethyl]-3-thiolactate  (cytosol)
   Genes: SIRT2 or SIRT6 or ACER3 or SIRT1 or SIRT5 or OARD1 or MACROD1 or NAAA or SIRT3 or NTAQ1 or NTAN1 or SIRT7
   Evidence: PMID 11669511

7. Imidazole acetaldehyde:NAD+ oxidoreductase, EC 1.2.1.4, 1.2.1.5
   H2O + imidazole-4-acetaldehyde + NAD+ -> 2 H+ + imidazole-4-acetate + NADH  (mitochondria)
   Genes: ALDH2 or ALDH1B1 or ALDH7A1 or ALDH9A1 or ALDH3A2

8. Formation of homocarnosine, EC 6.3.2.11
   4-aminobutyrate + ATP + histidine -> AMP + H+ + homocarnosine + PPi  (cytosol)
   Genes: CARNS1
   Evidence: PMID 448355, 487087

9. Hydrolysis of homocarnosine, EC 3.4.13.18, 3.4.13.20
   H2O + homocarnosine -> 4-aminobutyrate + histidine  (cytosol)
   Genes: CNDP2 or CNDP1
   Evidence: PMID 2334521, 4026801

10. L-histidine carboxy-lyase (histamine-forming), EC 4.1.1.22, 4.1.1.28
   H+ + histidine -> CO2 + histamine  (cytosol)
   Genes: HDC
   Evidence: PMID 11513473, 6778871

11. S-Adenosyl-L-methionine:histamine N-tele-methyltransferase, EC 2.1.1.8
   histamine + SAM -> H+ + N-methylhistamine + SAH  (cytosol)
   Genes: HNMT

12. N-methylhistamine:oxygen oxidoreductase (deaminating), EC 1.4.3.4
   H2O + N-methylhistamine + O2 -> H+ + H2O2 + methylimidazole-acetaldehyde + NH3  (cytosol)
   Genes: AOC1 or MAOB or AOC3 or AOC2 or MAOA

13. 3-Methylimidazole acetaldehyde:NAD+ oxidoreductase, EC 1.2.1.5
   H2O + methylimidazole-acetaldehyde + NAD+ -> 2 H+ + methylimidazoleacetic acid + NADH  (cytosol)
   Genes: ALDH3B1 or ALDH3A1 or ALDH1A3

14. 1H-Imidazole-4-ethanamine:oxygen oxidoreductase (deaminating) (copper-containing), EC 1.4.3.6, 1.4.3.21, 1.4.3.22
   H2O + histamine + O2 -> H+ + H2O2 + imidazole-4-acetaldehyde + NH3  (cytosol)
   Genes: AOC1 or AOC3 or AOC2

15. Imidazole acetaldehyde:NAD+ oxidoreductase, EC 1.2.1.3
   H2O + imidazole-4-acetaldehyde + NAD+ -> 2 H+ + imidazole-4-acetate + NADH  (cytosol)
   Genes: ALDH3A2 or ALDH2 or ALDH1B1 or ALDH9A1 or ALDH7A1

16. L-histidine ammonia-lyase (urocanate-forming), EC 4.3.1.3
   histidine -> H+ + NH3 + urocanate  (cytosol)
   Genes: HAL
   Evidence: PMID 9432011

17. 4,5-Dihydro-4-oxo-5-imidazolepropanoate hydro-lyase, EC 4.2.1.49
   H2O + urocanate -> 4-imidazolone-5-propanoate  (cytosol)
   Genes: UROC1
   Evidence: PMID 14702039

18. 4-imidazolone-5-propanoate amidohydrolase, EC 3.5.2.7
   4-imidazolone-5-propanoate + H2O -> H+ + N-formimino-L-glutamate  (cytosol)
   Genes: AMDHD1
   Evidence: PMID 13739526, 13914653

19. MAR05337, EC 2.5.1.-
   GSH + urocanate <-> S-[2-carboxy-1-(1H-imidazol-4-yl)ethyl]glutathione  (cytosol)
   Genes: COX10 or ARID4B or DHDDS or UBIAD1 or TYW2 [TRMT12]
   Evidence: PMID 11669511

20. Formation of Methyl-Histidine, EC 2.1.1.-
   histidine + SAM <-> H+ + SAH + 3-Methylhistidine  (cytosol)
   Evidence: PMID 21962087

Genes: CARNS1, CNDP2, CNDP1, NAA10, NAA60, NAA30, NAA11, NAA15, NAA20, HDC, HNMT, AOC1, MAOB, AOC3, AOC2, MAOA, ALDH3B1, ALDH3A1, ALDH1A3, HAL, FTCD, AMDHD1, UROC1, SIRT2, SIRT6, ACER3, SIRT1, SIRT5, OARD1, MACROD1, NAAA, SIRT3, NTAQ1, NTAN1, SIRT7, COX10, ARID4B, DHDDS, UBIAD1, TYW2, ELOVL5, ELOVL1, ELOVL4, ELOVL3, ELOVL7, ELOVL6, ELOVL2, ALDH3A2, ALDH2, ALDH1B1, ALDH9A1, ALDH7A1

Subsystem: Histidine metabolism